One subsystem of Ralstonia solanacearum (kerima01/FluxAnalysis_Ralstonia), a genome-scale metabolic model of Ralstonia solanacearum: 10 reactions and 9 genes.

reaction | equation | compartment | EC | gene rule | PMID
xanthine transport via diffusion extracellular to periplasm | Xanthine [extracellular] <=> Xanthine [periplasm] | several | - | d0222 | -
xanthine transport in via proton symport periplasm | proton H [periplasm] + Xanthine [periplasm] <=> proton H [cytoplasm] + Xanthine [cytoplasm] | several | - | RSc2118 or RSp1678 | -
guanosine transport in via proton symport periplasm | proton H [periplasm] + Guanosine [periplasm] <=> proton H [cytoplasm] + Guanosine [cytoplasm] | several | - | RSc1233 or RSp1678 | -
inosine transport in via proton symport reversible periplasm | proton H [periplasm] + Inosine [periplasm] <=> Inosine [cytoplasm] + proton H [cytoplasm] | several | - | NoAssignment | -
Xanthosine transport in via proton symport periplasm | proton H [periplasm] + Xanthosine [periplasm] <=> proton H [cytoplasm] + Xanthosine [cytoplasm] | several | - | RSc2118 or RSp1678 | -
guanosine transport via diffusion extracellular to periplasm | Guanosine [extracellular] <=> Guanosine [periplasm] | several | - | d0219 | -
Xanthosine transport via diffusion extracellular to periplasm | Xanthosine [extracellular] <=> Xanthosine [periplasm] | several | - | d0242 | -
Urea transport via diffusion extracellular to periplasm | Urea [extracellular] <=> Urea [periplasm] | several | - | d0221 | -
Urea transport via facilitate diffusion periplasm | Urea [periplasm] <=> Urea [cytoplasm] | several | - | NoAssignment | -
inosine transport via diffusion extracellular to periplasm | Inosine [extracellular] <=> Inosine [periplasm] | several | - | d0220 | -

Subsystem: Transport nitrogen substrate